Pathway: Biosynthesis of cofactors - Oleiphilus messinensis (part 1 of 2)
KEGG pathway ome01240
Organism: Oleiphilus messinensis (Prokaryotes > Bacteria > other Gammaproteobacteria > Oleiphilus)
Projected from a reference pathway through KEGG orthologs, so not all of it need apply to this organism.
Class: Pathway map

[Heme biosynthesis, plants and bacteria, glutamate => heme (module M00121, complete in this genome)]
1. L-Glutamate => L-Glutamyl-tRNA(Glu). tRNA(Glu) + L-Glutamate + ATP <=> L-Glutamyl-tRNA(Glu) + Diphosphate + AMP (R05578, EC 6.1.1.17). Catalysed by glutamyl-tRNA synthetase: gltX (OLMES_2188).
2. L-Glutamyl-tRNA(Glu) => (S)-4-Amino-5-oxopentanoate. L-Glutamyl-tRNA(Glu) + NADPH + H+ <=> (S)-4-Amino-5-oxopentanoate + tRNA(Glu) + NADP+ (R04109, EC 1.2.1.70). Catalysed by glutamyl-tRNA reductase: OLMES_1186.
3. (S)-4-Amino-5-oxopentanoate => 5-Aminolevulinate. 5-Aminolevulinate <=> (S)-4-Amino-5-oxopentanoate (R02272, EC 5.4.3.8). Catalysed by glutamate-1-semialdehyde 2,1-aminomutase: OLMES_4742.
4. 5-Aminolevulinate => Porphobilinogen. 2 5-Aminolevulinate <=> Porphobilinogen + 2 H2O (R00036, EC 4.2.1.24). Catalysed by porphobilinogen synthase: OLMES_4583.
5. Porphobilinogen => Hydroxymethylbilane. 4 Porphobilinogen + H2O <=> Hydroxymethylbilane + 4 Ammonia (R00084, EC 2.5.1.61). Catalysed by hydroxymethylbilane synthase: OLMES_0372.
6. Hydroxymethylbilane => Uroporphyrinogen III. Hydroxymethylbilane <=> Uroporphyrinogen III + H2O (R03165, EC 4.2.1.75). Catalysed by uroporphyrinogen-III synthase: OLMES_0371.
7. Uroporphyrinogen III => Coproporphyrinogen III. Uroporphyrinogen III <=> Coproporphyrinogen III + 4 CO2 (R03197, EC 4.1.1.37). Catalysed by uroporphyrinogen decarboxylase: OLMES_0795.
8. Coproporphyrinogen III => Protoporphyrinogen IX. Coproporphyrinogen III + Oxygen <=> Protoporphyrinogen IX + 2 CO2 + 2 H2O (R03220, EC 1.3.3.3). Catalysed by coproporphyrinogen III oxidase: OLMES_0039. Alternatively: Coproporphyrinogen III + 2 S-Adenosyl-L-methionine <=> Protoporphyrinogen IX + 2 CO2 + 2 L-Methionine + 2 5'-Deoxyadenosine (R06895, EC 1.3.98.3). Catalysed by oxygen-independent coproporphyrinogen III oxidase: OLMES_1086, OLMES_1597, OLMES_2255.
9. Protoporphyrinogen IX => Protoporphyrin. Protoporphyrinogen IX + 3 Acceptor <=> Protoporphyrin + 3 Reduced acceptor (R12605, EC 1.3.99.-). Catalysed by protoporphyrinogen IX oxidase: OLMES_4739.
10. Protoporphyrin => Heme. Protoporphyrin + Fe2+ <=> Heme + 2 H+ (R00310, EC 4.98.1.1). Catalysed by protoporphyrin/coproporphyrin ferrochelatase: hemH (OLMES_4813).

[Cobalamin biosynthesis, cobyrinate a,c-diamide => cobalamin (module M00122, complete in this genome)]
1. Cob(II)yrinate a,c diamide => Adenosyl cobyrinate a,c diamide. 2 ATP + 2 Cob(II)yrinate a,c diamide + [Reduced NADPH---hemoprotein reductase] <=> 2 Triphosphate + 2 Adenosyl cobyrinate a,c diamide + [Oxidized NADPH---hemoprotein reductase] (R12184, EC 2.5.1.17). Catalysed by cob(I)alamin adenosyltransferase: OLMES_3595; cob(I)alamin adenosyltransferase: OLMES_2749.
2. Adenosyl cobyrinate a,c diamide => Adenosyl cobyrinate hexaamide. Adenosyl cobyrinate a,c diamide + 4 L-Glutamine + 4 ATP + 4 H2O <=> Adenosyl cobyrinate hexaamide + 4 L-Glutamate + 4 Orthophosphate + 4 ADP (R05225, EC 6.3.5.10). Catalysed by adenosylcobyric acid synthase: OLMES_2766.
3. Adenosyl cobyrinate hexaamide => Adenosyl cobinamide. ATP + Adenosyl cobyrinate hexaamide + (R)-1-Aminopropan-2-ol <=> ADP + Orthophosphate + Adenosyl cobinamide (R07302, EC 6.3.1.10). Catalysed by cobalamin biosynthesis protein CobC: OLMES_2744; adenosylcobinamide-phosphate synthase: OLMES_2745.
4. Adenosyl cobinamide => Adenosyl cobinamide phosphate. Adenosyl cobinamide + ATP <=> Adenosyl cobinamide phosphate + ADP (R05221, EC 2.7.1.156). Catalysed by adenosylcobinamide kinase / adenosylcobinamide-phosphate guanylyltransferase: OLMES_2587. Alternatively: Adenosyl cobinamide + GTP <=> Adenosyl cobinamide phosphate + GDP (R06558, EC 2.7.1.156). Catalysed by adenosylcobinamide kinase / adenosylcobinamide-phosphate guanylyltransferase: OLMES_2587.
- Alternative to steps 3-4: Adenosyl cobyrinate hexaamide => Adenosyl cobinamide phosphate. Adenosyl cobyrinate hexaamide + D-1-Aminopropan-2-ol O-phosphate + ATP <=> Adenosyl cobinamide phosphate + ADP + Orthophosphate (R06529, EC 6.3.1.10). Catalysed by cobalamin biosynthesis protein CobC: OLMES_2744; adenosylcobinamide-phosphate synthase: OLMES_2745.
5. Adenosyl cobinamide phosphate => Adenosine-GDP-cobinamide. Adenosyl cobinamide phosphate + GTP <=> Adenosine-GDP-cobinamide + Diphosphate (R05222, EC 2.7.7.62). Catalysed by adenosylcobinamide kinase / adenosylcobinamide-phosphate guanylyltransferase: OLMES_2587.
6. New starting compound: Dimethylbenzimidazole => N1-(5-Phospho-alpha-D-ribosyl)-5,6-dimethylbenzimidazole. Nicotinate D-ribonucleotide + Dimethylbenzimidazole <=> Nicotinate + N1-(5-Phospho-alpha-D-ribosyl)-5,6-dimethylbenzimidazole + H+ (R04148, EC 2.4.2.21). Catalysed by nicotinate-nucleotide--dimethylbenzimidazole phosphoribosyltransferase: OLMES_2742.
7. N1-(5-Phospho-alpha-D-ribosyl)-5,6-dimethylbenzimidazole => alpha-Ribazole. N1-(5-Phospho-alpha-D-ribosyl)-5,6-dimethylbenzimidazole + H2O <=> alpha-Ribazole + Orthophosphate (R04594, EC 3.1.3.73). Catalysed by alpha-ribazole phosphatase: OLMES_2741.
8. Adenosine-GDP-cobinamide + alpha-Ribazole => Cobamide coenzyme. Cobamide coenzyme + GMP <=> Adenosine-GDP-cobinamide + alpha-Ribazole (R05223, EC 2.7.8.26). Catalysed by adenosylcobinamide-GDP ribazoletransferase: OLMES_2740.

[Pimeloyl-ACP biosynthesis, BioC-BioH pathway, malonyl-ACP => pimeloyl-ACP (module M00572, complete in this genome)]
1. Malonyl-[acyl-carrier protein] => Malonyl-[acp] methyl ester. S-Adenosyl-L-methionine + Malonyl-[acyl-carrier protein] <=> S-Adenosyl-L-homocysteine + Malonyl-[acp] methyl ester (R09543, EC 2.1.1.197). Catalysed by malonyl-CoA O-methyltransferase: OLMES_1851.
2. Malonyl-[acp] methyl ester => 3-Ketoglutaryl-[acp] methyl ester. Malonyl-[acp] methyl ester + Malonyl-[acyl-carrier protein] <=> 3-Ketoglutaryl-[acp] methyl ester + CO2 + Acyl-carrier protein (R10115, EC 2.3.1.179, 2.3.1.41). Catalysed by 3-oxoacyl-[acyl-carrier-protein] synthase I: OLMES_1021, OLMES_1087, OLMES_2595, OLMES_4843, OLMES_4849; 3-oxoacyl-[acyl-carrier-protein] synthase II: OLMES_1018, OLMES_2226.
3. 3-Ketoglutaryl-[acp] methyl ester => 3-Hydroxyglutaryl-[acp] methyl ester. 3-Ketoglutaryl-[acp] methyl ester + NADPH + H+ <=> 3-Hydroxyglutaryl-[acp] methyl ester + NADP+ (R10116, EC 1.1.1.100). Catalysed by 3-oxoacyl-[acyl-carrier protein] reductase: OLMES_1019, fabG (OLMES_2224), OLMES_4296, OLMES_4371.
4. 3-Hydroxyglutaryl-[acp] methyl ester => Enoylglutaryl-[acp] methyl ester. 3-Hydroxyglutaryl-[acp] methyl ester <=> Enoylglutaryl-[acp] methyl ester + H2O (R10117, EC 4.2.1.59). Catalysed by 3-hydroxyacyl-[acyl-carrier-protein] dehydratase: fabZ (OLMES_1981).
5. Enoylglutaryl-[acp] methyl ester => Glutaryl-[acp] methyl ester. Enoylglutaryl-[acp] methyl ester + NADPH + H+ <=> Glutaryl-[acp] methyl ester + NADP+ (R10118, EC 1.3.1.10). Catalysed by enoyl-[acyl-carrier protein] reductase I: fabI (OLMES_3048).
6. Glutaryl-[acp] methyl ester => 3-Ketopimeloyl-[acp] methyl ester. Glutaryl-[acp] methyl ester + Malonyl-[acyl-carrier protein] <=> 3-Ketopimeloyl-[acp] methyl ester + CO2 + Acyl-carrier protein (R10119, EC 2.3.1.179, 2.3.1.41). Catalysed by 3-oxoacyl-[acyl-carrier-protein] synthase I: OLMES_1021, OLMES_1087, OLMES_2595, OLMES_4843, OLMES_4849; 3-oxoacyl-[acyl-carrier-protein] synthase II: OLMES_1018, OLMES_2226.
7. 3-Ketopimeloyl-[acp] methyl ester => 3-Hydroxypimeloyl-[acp] methyl ester. 3-Ketopimeloyl-[acp] methyl ester + NADPH + H+ <=> 3-Hydroxypimeloyl-[acp] methyl ester + NADP+ (R10120, EC 1.1.1.100). Catalysed by 3-oxoacyl-[acyl-carrier protein] reductase: OLMES_1019, fabG, OLMES_4296, OLMES_4371.
8. 3-Hydroxypimeloyl-[acp] methyl ester => Enoylpimeloyl-[acp] methyl ester. 3-Hydroxypimeloyl-[acp] methyl ester <=> Enoylpimeloyl-[acp] methyl ester + H2O (R10121, EC 4.2.1.59). Catalysed by 3-hydroxyacyl-[acyl-carrier-protein] dehydratase: fabZ.
9. Enoylpimeloyl-[acp] methyl ester => Pimeloyl-[acyl-carrier protein] methyl ester. Enoylpimeloyl-[acp] methyl ester + NADPH + H+ <=> Pimeloyl-[acyl-carrier protein] methyl ester + NADP+ (R10122, EC 1.3.1.10). Catalysed by enoyl-[acyl-carrier protein] reductase I: fabI.
10. Pimeloyl-[acyl-carrier protein] methyl ester => Pimeloyl-[acyl-carrier protein]. Pimeloyl-[acyl-carrier protein] methyl ester + H2O <=> Pimeloyl-[acyl-carrier protein] + Methanol (R09725, EC 3.1.1.85). Catalysed by pimeloyl-[acyl-carrier protein] methyl ester esterase: OLMES_1850.

[Riboflavin biosynthesis, plants and bacteria, GTP => riboflavin/FMN/FAD (module M00125, complete in this genome)]
1. GTP => 2,5-Diamino-6-(5-phospho-D-ribosylamino)pyrimidin-4(3H)-one. GTP + 4 H2O <=> Formate + 2,5-Diamino-6-(5-phospho-D-ribosylamino)pyrimidin-4(3H)-one + 2 Orthophosphate (R00425, EC 3.5.4.25). Catalysed by GTP cyclohydrolase II: OLMES_4682; 3,4-dihydroxy 2-butanone 4-phosphate synthase / GTP cyclohydrolase II: OLMES_0805.
2. 2,5-Diamino-6-(5-phospho-D-ribosylamino)pyrimidin-4(3H)-one => 5-Amino-6-(5'-phosphoribosylamino)uracil. 2,5-Diamino-6-(5-phospho-D-ribosylamino)pyrimidin-4(3H)-one + H2O <=> 5-Amino-6-(5'-phosphoribosylamino)uracil + Ammonia (R03459, EC 3.5.4.26). Catalysed by diaminohydroxyphosphoribosylaminopyrimidine deaminase / 5-amino-6-(5-phosphoribosylamino)uracil reductase: OLMES_0803.
3. 5-Amino-6-(5'-phosphoribosylamino)uracil => 5-Amino-6-(5'-phospho-D-ribitylamino)uracil. 5-Amino-6-(5'-phospho-D-ribitylamino)uracil + NADP+ <=> 5-Amino-6-(5'-phosphoribosylamino)uracil + NADPH + H+ (R03458, EC 1.1.1.193). Catalysed by diaminohydroxyphosphoribosylaminopyrimidine deaminase / 5-amino-6-(5-phosphoribosylamino)uracil reductase: OLMES_0803.
4. 5-Amino-6-(5'-phospho-D-ribitylamino)uracil => 5-Amino-6-(1-D-ribitylamino)uracil. 5-Amino-6-(5'-phospho-D-ribitylamino)uracil + H2O <=> 5-Amino-6-(1-D-ribitylamino)uracil + Orthophosphate (R07280, EC 3.1.3.104). Catalysed by FMN hydrolase / 5-amino-6-(5-phospho-D-ribitylamino)uracil phosphatase: OLMES_0382.
5. New starting compound: D-Ribulose 5-phosphate => L-3,4-Dihydroxybutan-2-one 4-phosphate. D-Ribulose 5-phosphate <=> L-3,4-Dihydroxybutan-2-one 4-phosphate + Formate (R07281, EC 4.1.99.12). Catalysed by 3,4-dihydroxy 2-butanone 4-phosphate synthase / GTP cyclohydrolase II: OLMES_0805.
6. 5-Amino-6-(1-D-ribitylamino)uracil + L-3,4-Dihydroxybutan-2-one 4-phosphate => 6,7-Dimethyl-8-(D-ribityl)lumazine. 5-Amino-6-(1-D-ribitylamino)uracil + L-3,4-Dihydroxybutan-2-one 4-phosphate <=> 6,7-Dimethyl-8-(D-ribityl)lumazine + 2 H2O + Orthophosphate (R04457, EC 2.5.1.78). Catalysed by 6,7-dimethyl-8-ribityllumazine synthase: OLMES_0806.
7. 6,7-Dimethyl-8-(D-ribityl)lumazine => Riboflavin. 2 6,7-Dimethyl-8-(D-ribityl)lumazine <=> Riboflavin + 5-Amino-6-(1-D-ribitylamino)uracil (R00066, EC 2.5.1.9). Catalysed by riboflavin synthase: OLMES_0804, OLMES_2981.
8. Riboflavin => FMN. ATP + Riboflavin <=> ADP + FMN (R00549, EC 2.7.1.26). Catalysed by riboflavin kinase / FMN adenylyltransferase: OLMES_0821.
9. FMN => FAD. ATP + FMN <=> Diphosphate + FAD (R00161, EC 2.7.7.2). Catalysed by riboflavin kinase / FMN adenylyltransferase: OLMES_0821.

[Ubiquinone biosynthesis, prokaryotes, chorismate (+ polyprenyl-PP) => ubiquinol (module M00117, complete in this genome)]
1. Chorismate <=> 4-Hydroxybenzoate. 4-Hydroxybenzoate + Pyruvate <=> Chorismate (R01302, EC 4.1.3.40). Catalysed by chorismate lyase: OLMES_4767.
2. 4-Hydroxybenzoate + all-trans-Polyprenyl diphosphate => 4-Hydroxy-3-polyprenylbenzoate. all-trans-Polyprenyl diphosphate + 4-Hydroxybenzoate <=> 4-Hydroxy-3-polyprenylbenzoate + Diphosphate (R05000, EC 2.5.1.39). Catalysed by 4-hydroxybenzoate polyprenyltransferase: OLMES_4768.
3. 4-Hydroxy-3-polyprenylbenzoate => 2-Polyprenylphenol. 2-Polyprenylphenol + CO2 <=> 4-Hydroxy-3-polyprenylbenzoate (R04985, EC 4.1.1.98). Catalysed by 4-hydroxy-3-polyprenylbenzoate decarboxylase: OLMES_0367; flavin prenyltransferase: OLMES_4090.
4. 2-Polyprenylphenol => 2-Polyprenyl-6-hydroxyphenol. 2-Polyprenylphenol + NADPH + H+ + Oxygen <=> 2-Polyprenyl-6-hydroxyphenol + NADP+ + H2O (R08768, EC 1.14.13.240). Catalysed by 2-polyprenylphenol 6-hydroxylase: OLMES_0995.
5. 2-Polyprenyl-6-hydroxyphenol => 2-Polyprenyl-6-methoxyphenol. 2-Polyprenyl-6-hydroxyphenol + S-Adenosyl-L-methionine <=> 2-Polyprenyl-6-methoxyphenol + S-Adenosyl-L-homocysteine (R08769, EC 2.1.1.222). Catalysed by 2-polyprenyl-6-hydroxyphenyl methylase / 3-demethylubiquinone-9 3-methyltransferase: OLMES_3167.
6. 2-Polyprenyl-6-methoxyphenol => 2-Methoxy-6-all-trans-polyprenyl-1,4-benzoquinol. 2-Polyprenyl-6-methoxyphenol + Oxygen <=> 2-Methoxy-6-all-trans-polyprenyl-1,4-benzoquinol + H2O (R12658, EC 1.14.13.-). Catalysed by 2-octaprenyl-6-methoxyphenol hydroxylase: OLMES_0994.
7. 2-Methoxy-6-all-trans-polyprenyl-1,4-benzoquinol => 5-Methoxy-2-methyl-3-(all-trans-polyprenyl)benzene-1,4-diol. S-Adenosyl-L-methionine + 2-Methoxy-6-all-trans-polyprenyl-1,4-benzoquinol <=> S-Adenosyl-L-homocysteine + 5-Methoxy-2-methyl-3-(all-trans-polyprenyl)benzene-1,4-diol (R09737, EC 2.1.1.201). Catalysed by demethylmenaquinone methyltransferase / 2-methoxy-6-polyprenyl-1,4-benzoquinol methylase: OLMES_1004.
8. 5-Methoxy-2-methyl-3-(all-trans-polyprenyl)benzene-1,4-diol => 3-Demethylubiquinol. 5-Methoxy-2-methyl-3-(all-trans-polyprenyl)benzene-1,4-diol + Reduced acceptor + Oxygen <=> 3-Demethylubiquinol + Acceptor + H2O (R12067, EC 1.14.99.60). Catalysed by 3-demethoxyubiquinol 3-hydroxylase: OLMES_4779.
9. 3-Demethylubiquinol => Ubiquinol. S-Adenosyl-L-methionine + 3-Demethylubiquinol <=> S-Adenosyl-L-homocysteine + Ubiquinol (R12657, EC 2.1.1.64). Catalysed by 2-polyprenyl-6-hydroxyphenyl methylase / 3-demethylubiquinone-9 3-methyltransferase: OLMES_3167.

[Siroheme biosynthesis, glutamyl-tRNA => siroheme (module M00846, complete in this genome)]
1. L-Glutamyl-tRNA(Glu) => (S)-4-Amino-5-oxopentanoate. Reaction R04109 (OLMES_1186), as in step 2 of module M00121.
2. (S)-4-Amino-5-oxopentanoate => 5-Aminolevulinate. Reaction R02272 (OLMES_4742), as in step 3 of module M00121.
3. 5-Aminolevulinate => Porphobilinogen. Reaction R00036 (OLMES_4583), as in step 4 of module M00121.
4. Porphobilinogen => Hydroxymethylbilane. Reaction R00084 (OLMES_0372), as in step 5 of module M00121.
5. Hydroxymethylbilane => Uroporphyrinogen III. Reaction R03165 (OLMES_0371), as in step 6 of module M00121.
6. Uroporphyrinogen III => Precorrin 2. 2 S-Adenosyl-L-methionine + Uroporphyrinogen III <=> 2 S-Adenosyl-L-homocysteine + Precorrin 2 (R03194, EC 2.1.1.107). Catalysed by uroporphyrin-III C-methyltransferase / precorrin-2 dehydrogenase / sirohydrochlorin ferrochelatase: OLMES_3261; uroporphyrin-III C-methyltransferase: hemX (OLMES_0370).
7. Precorrin 2 => Sirohydrochlorin. Precorrin 2 + NAD+ <=> Sirohydrochlorin + NADH + H+ (R03947, EC 1.3.1.76). Catalysed by uroporphyrin-III C-methyltransferase / precorrin-2 dehydrogenase / sirohydrochlorin ferrochelatase: OLMES_3261.
8. Sirohydrochlorin => Siroheme. Siroheme + 2 H+ <=> Fe2+ + Sirohydrochlorin (R02864, EC 4.99.1.4). Catalysed by uroporphyrin-III C-methyltransferase / precorrin-2 dehydrogenase / sirohydrochlorin ferrochelatase: OLMES_3261.

[Tetrahydrofolate biosynthesis, GTP => THF (module M00126, complete in this genome)]
1. GTP => Formamidopyrimidine nucleoside triphosphate. GTP + H2O <=> Formamidopyrimidine nucleoside triphosphate (R00428, EC 3.5.4.16). Catalysed by GTP cyclohydrolase IA: OLMES_0417.
2. Formamidopyrimidine nucleoside triphosphate => 2,5-Diaminopyrimidine nucleoside triphosphate. Formamidopyrimidine nucleoside triphosphate + H2O <=> 2,5-Diaminopyrimidine nucleoside triphosphate + Formate (R05046, EC 3.5.4.16). Catalysed by GTP cyclohydrolase IA: OLMES_0417.
3. 2,5-Diaminopyrimidine nucleoside triphosphate <=> 2,5-Diamino-6-(5'-triphosphoryl-3',4'-trihydroxy-2'-oxopentyl)-amino-4-oxopyrimidine (R05048, EC 3.5.4.16). Catalysed by GTP cyclohydrolase IA: OLMES_0417.
4. 2,5-Diamino-6-(5'-triphosphoryl-3',4'-trihydroxy-2'-oxopentyl)-amino-4-oxopyrimidine => 7,8-Dihydroneopterin 3'-triphosphate. 7,8-Dihydroneopterin 3'-triphosphate + H2O <=> 2,5-Diamino-6-(5'-triphosphoryl-3',4'-trihydroxy-2'-oxopentyl)-amino-4-oxopyrimidine (R04639, EC 3.5.4.16). Catalysed by GTP cyclohydrolase IA: OLMES_0417.
5. 7,8-Dihydroneopterin 3'-triphosphate => Dihydroneopterin phosphate. Reaction R04638. No gene is listed for this step.
6. Dihydroneopterin phosphate => 7,8-Dihydroneopterin. Reaction R04621. No gene is listed for this step.
- Alternative to steps 5-6: 7,8-Dihydroneopterin 3'-triphosphate => 7,8-Dihydroneopterin. 7,8-Dihydroneopterin 3'-triphosphate + 3 H2O <=> 7,8-Dihydroneopterin + 3 Orthophosphate (R04620, EC 3.1.3.1). Catalysed by alkaline phosphatase: OLMES_1690, OLMES_1691; alkaline phosphatase D: OLMES_5057.
7. 7,8-Dihydroneopterin => 6-(Hydroxymethyl)-7,8-dihydropterin. 7,8-Dihydroneopterin <=> Glycolaldehyde + 6-(Hydroxymethyl)-7,8-dihydropterin (R03504, EC 4.1.2.25). Catalysed by 7,8-dihydroneopterin aldolase/epimerase/oxygenase: OLMES_4607.
8. 6-(Hydroxymethyl)-7,8-dihydropterin => 6-Hydroxymethyl-7,8-dihydropterin diphosphate. ATP + 6-(Hydroxymethyl)-7,8-dihydropterin <=> AMP + 6-Hydroxymethyl-7,8-dihydropterin diphosphate (R03503, EC 2.7.6.3). Catalysed by 2-amino-4-hydroxy-6-hydroxymethyldihydropteridine diphosphokinase: OLMES_4602, OLMES_4606.
9. From the product of step 7: 6-(Hydroxymethyl)-7,8-dihydropterin => Dihydropteroate. 6-(Hydroxymethyl)-7,8-dihydropterin + 4-Aminobenzoate <=> Dihydropteroate + H2O (R03066, EC 2.5.1.15). Catalysed by dihydropteroate synthase: OLMES_1493.
10. From the product of step 8: 6-Hydroxymethyl-7,8-dihydropterin diphosphate => Dihydropteroate. 6-Hydroxymethyl-7,8-dihydropterin diphosphate + 4-Aminobenzoate <=> Diphosphate + Dihydropteroate (R03067, EC 2.5.1.15). Catalysed by dihydropteroate synthase: OLMES_1493.
11. Dihydropteroate => Dihydrofolate. ATP + Dihydropteroate + L-Glutamate <=> ADP + Orthophosphate + Dihydrofolate (R02237, EC 6.3.2.12, 6.3.2.17). Catalysed by dihydrofolate synthase / folylpolyglutamate synthase: OLMES_3271.
12. Dihydrofolate <=> Tetrahydrofolate. Tetrahydrofolate + NAD+ <=> Dihydrofolate + NADH + H+ (R00936, EC 1.5.1.3). Catalysed by dihydrofolate reductase: OLMES_4151. Alternatively: Tetrahydrofolate + NADP+ <=> Dihydrofolate + NADPH + H+ (R00939, EC 1.5.1.3). Catalysed by dihydrofolate reductase: OLMES_4151.

[Pyridoxal phosphate biosynthesis, erythrose-4P => pyridoxal-P (module M00124, complete in this genome)]
1. D-Erythrose 4-phosphate <=> 4-Phospho-D-erythronate. D-Erythrose 4-phosphate + NAD+ + H2O <=> 4-Phospho-D-erythronate + NADH + H+ (R01825, EC 1.2.1.72). Catalysed by D-erythrose 4-phosphate dehydrogenase: OLMES_1718.
2. 4-Phospho-D-erythronate <=> 2-Oxo-3-hydroxy-4-phosphobutanoate. 4-Phospho-D-erythronate + NAD+ <=> 2-Oxo-3-hydroxy-4-phosphobutanoate + NADH + H+ (R04210, EC 1.1.1.290). Catalysed by erythronate-4-phosphate dehydrogenase: OLMES_2273.
3. 2-Oxo-3-hydroxy-4-phosphobutanoate <=> O-Phospho-4-hydroxy-L-threonine. O-Phospho-4-hydroxy-L-threonine + 2-Oxoglutarate <=> 2-Oxo-3-hydroxy-4-phosphobutanoate + L-Glutamate (R05085, EC 2.6.1.52). Catalysed by phosphoserine aminotransferase: OLMES_0435.
4. O-Phospho-4-hydroxy-L-threonine => 2-Amino-3-oxo-4-phosphonooxybutyrate. O-Phospho-4-hydroxy-L-threonine + NAD+ <=> 2-Amino-3-oxo-4-phosphonooxybutyrate + NADH + H+ (R05681, EC 1.1.1.262). Catalysed by 4-hydroxythreonine-4-phosphate dehydrogenase: OLMES_4523.
5. 2-Amino-3-oxo-4-phosphonooxybutyrate => 3-Amino-2-oxopropyl phosphate. 2-Amino-3-oxo-4-phosphonooxybutyrate <=> 3-Amino-2-oxopropyl phosphate + CO2 (R07406, EC 1.1.1.262). Catalysed by 4-hydroxythreonine-4-phosphate dehydrogenase: OLMES_4523.
6. 3-Amino-2-oxopropyl phosphate => Pyridoxine phosphate. 3-Amino-2-oxopropyl phosphate + 1-Deoxy-D-xylulose 5-phosphate <=> Pyridoxine phosphate + Orthophosphate + 2 H2O (R05838, EC 2.6.99.2). Catalysed by pyridoxine 5-phosphate synthase: OLMES_1249.
7. Pyridoxine phosphate => Pyridoxal phosphate. Pyridoxine phosphate + Oxygen <=> Hydrogen peroxide + Pyridoxal phosphate (R00278, EC 1.4.3.5). Catalysed by pyridoxamine 5'-phosphate oxidase: OLMES_4175.

[Pyrimidine ribonucleotide biosynthesis, UMP => UDP/UTP,CDP/CTP (module M00052, complete in this genome)]
1. UMP <=> UDP. ATP + UMP <=> ADP + UDP (R00158, EC 2.7.4.22). Catalysed by uridylate kinase: OLMES_1972.
2. UDP <=> UTP. ATP + UDP <=> ADP + UTP (R00156, EC 2.7.4.6). Catalysed by nucleoside-diphosphate kinase: OLMES_2483.
3. UTP => CTP. ATP + UTP + Ammonia <=> ADP + Orthophosphate + CTP (R00571, EC 6.3.4.2). Catalysed by CTP synthase: OLMES_3647. Alternatively: ATP + UTP + L-Glutamine + H2O <=> ADP + Orthophosphate + CTP + L-Glutamate (R00573, EC 6.3.4.2). Catalysed by CTP synthase: OLMES_3647.
4. CTP <=> CDP. ATP + CDP <=> ADP + CTP (R00570, EC 2.7.4.6). Catalysed by nucleoside-diphosphate kinase: OLMES_2483.

[NAD biosynthesis, aspartate => quinolinate => NAD (module M00115, complete in this genome)]
1. L-Aspartate => Iminoaspartate. L-Aspartate + Oxygen <=> Iminoaspartate + Hydrogen peroxide (R00481, EC 1.4.3.16). Catalysed by L-aspartate oxidase: OLMES_1236.
2. Iminoaspartate => Quinolinate. Quinolinate + 2 H2O + Orthophosphate <=> Iminoaspartate + Glycerone phosphate (R04292, EC 2.5.1.72). Catalysed by quinolinate synthase: OLMES_2564.
3. Quinolinate => Nicotinate D-ribonucleotide. Nicotinate D-ribonucleotide + Diphosphate + CO2 <=> Quinolinate + 5-Phospho-alpha-D-ribose 1-diphosphate (R03348, EC 2.4.2.19). Catalysed by nicotinate-nucleotide pyrophosphorylase (carboxylating): OLMES_3609.
4. Nicotinate D-ribonucleotide => Deamino-NAD+. ATP + Nicotinate D-ribonucleotide <=> Diphosphate + Deamino-NAD+ (R03005, EC 2.7.7.18). Catalysed by nicotinate-nucleotide adenylyltransferase: OLMES_4141.
5. Deamino-NAD+ => NAD+. ATP + Deamino-NAD+ + L-Glutamine + H2O <=> AMP + Diphosphate + NAD+ + L-Glutamate (R00257, EC 6.3.5.1). Catalysed by NAD+ synthase (glutamine-hydrolysing): OLMES_2799.

[Biotin biosynthesis, pimeloyl-ACP/CoA => biotin (module M00123, complete in this genome)]
1. Pimeloyl-[acyl-carrier protein] => 8-Amino-7-oxononanoate. Pimeloyl-[acyl-carrier protein] + L-Alanine <=> 8-Amino-7-oxononanoate + Acyl-carrier protein + CO2 (R10124, EC 2.3.1.47). Catalysed by 8-amino-7-oxononanoate synthase: OLMES_1849.
2. New starting compound: Pimeloyl-CoA => 8-Amino-7-oxononanoate. Pimeloyl-CoA + L-Alanine <=> 8-Amino-7-oxononanoate + CoA + CO2 (R03210, EC 2.3.1.47). Catalysed by 8-amino-7-oxononanoate synthase: OLMES_1849.
3. 8-Amino-7-oxononanoate => 7,8-Diaminononanoate. S-Adenosyl-L-methionine + 8-Amino-7-oxononanoate <=> S-Adenosyl-4-methylthio-2-oxobutanoate + 7,8-Diaminononanoate (R03231, EC 2.6.1.62). Catalysed by adenosylmethionine---8-amino-7-oxononanoate aminotransferase: OLMES_1709.
4. 7,8-Diaminononanoate => Dethiobiotin. ATP + 7,8-Diaminononanoate + CO2 <=> ADP + Orthophosphate + Dethiobiotin (R03182, EC 6.3.3.3). Catalysed by dethiobiotin synthetase: OLMES_1852.
5. Dethiobiotin => Biotin. Dethiobiotin + Sulfur donor + 2 S-Adenosyl-L-methionine + 2 e- + 2 H+ <=> Biotin + 2 L-Methionine + 2 5'-Deoxyadenosine (R01078, EC 2.8.1.6). Catalysed by biotin synthase: OLMES_1848.

[Molybdenum cofactor biosynthesis, GTP => molybdenum cofactor (module M00880, complete in this genome)]
1. GTP => (8S)-3',8-Cyclo-7,8-dihydroguanosine 5'-triphosphate. GTP + S-Adenosyl-L-methionine + Reduced acceptor <=> (8S)-3',8-Cyclo-7,8-dihydroguanosine 5'-triphosphate + 5'-Deoxyadenosine + L-Methionine + Acceptor (R09394, EC 4.1.99.22). Catalysed by GTP 3',8-cyclase: moaA (OLMES_4684).
2. (8S)-3',8-Cyclo-7,8-dihydroguanosine 5'-triphosphate => Precursor Z. (8S)-3',8-Cyclo-7,8-dihydroguanosine 5'-triphosphate + H2O <=> Precursor Z + Diphosphate (R11372, EC 4.6.1.17). Catalysed by cyclic pyranopterin monophosphate synthase: moaC (OLMES_4685).
3. Precursor Z => Molybdopterin. Precursor Z + 2 Thiocarboxy-[sulfur-carrier protein] <=> Molybdopterin + 2 Sulfur-carrier protein (R09395, EC 2.8.1.12). Catalysed by molybdopterin synthase catalytic subunit: moaE (OLMES_0362).
4. Molybdopterin => Adenylated molybdopterin. ATP + Molybdopterin <=> Diphosphate + Adenylated molybdopterin (R09726, EC 2.7.7.75). Catalysed by molybdopterin adenylyltransferase: moaB (OLMES_0365).
5. Adenylated molybdopterin => Molybdoenzyme molybdenum cofactor. Adenylated molybdopterin + Molybdate <=> Molybdoenzyme molybdenum cofactor + AMP + H2O (R09735, EC 2.10.1.1). Catalysed by molybdopterin molybdotransferase: moeA (OLMES_0364).
